phospholipid remodeling (phosphatidylethanolamine, yeast) in an organism or community that the file does not name
Subsystem of bin_038 (David-Lee86/min-com-choc), a genome-scale metabolic model of an organism or community that the file does not name. It holds 4 reactions and 5 genes.

- sn-glycero-3-phosphoethanolamine + H2O -> sn-glycerol 3-phosphate + ethanolamine + H+ in the cytosol. glycerophosphorylethanolamine phosphodiesterase, encoded by (bin_038_contig6_1838366_1838512_+) or (bin_038_contig41_95065_96723_+) or (bin_038_contig6_1289033_1289896_+) or (bin_038_contig6_1837032_1837397_+) or (bin_038_contig6_1837408_1838061_+).
- oleoyl-CoA + 1-(oleoyl)-sn-glycero-3-phosphoethanolamine <-> 1-18:1-2-18:1-phosphatidylethanolamine + CoA in the cytosol. RXN-15036, no gene assigned.
- 1-18:1-2-18:1-phosphatidylethanolamine + H2O -> 1-(oleoyl)-sn-glycero-3-phosphoethanolamine + oleate + H+ in the cytosol. phospholipase A2, no gene assigned.
- 1-(oleoyl)-sn-glycero-3-phosphoethanolamine + H2O -> sn-glycero-3-phosphoethanolamine + oleate + H+ in the cytosol. RXN-15035, no gene assigned.